One subsystem of output (mishakula-group/BioEMMA_article), a genome-scale metabolic model of an organism or community that the file does not name: 10 reactions and 7 genes.

- NAD + CoA + Acetaldehyde <-> H+ + NADH + Acetyl-CoA in the cytosol. acetaldehyde:NAD+ oxidoreductase (CoA-acetylating) (EC 1.2.1.10), encoded by BJKHBEAE_01252 or BJKHBEAE_01515 or BJKHBEAE_03365.
- Pyruvate + Acetaldehyde <-> 4-Hydroxy-2-oxovalerate in the cytosol. 4-hydroxy-2-oxopentanoate pyruvate-lyase (acetaldehyde-forming) (EC 4.1.3.39), encoded by BJKHBEAE_01061 or BJKHBEAE_01929 or BJKHBEAE_03366.
- NAD + CoA + Butanal <-> H+ + NADH + Butyryl-CoA in the cytosol. butanal:NAD+ oxidoreductase (CoA-acylating) (EC 1.2.1.10), encoded by BJKHBEAE_01252 or BJKHBEAE_01515 or BJKHBEAE_03365.
- H2O + Oxopent-4-enoate -> 4-Hydroxy-2-oxovalerate in the cytosol. 2-oxopent-4-enoate hydratase (EC 4.2.1.80), encoded by BJKHBEAE_03364.
- 4-Carboxy-4-hydroxy-2-oxoadipate <-> H2O + 4-Carboxy-2-oxo-3-hexenedioate in the cytosol. 4-Carboxy-4-hydroxy-2-oxoadipate hydro-lyase (EC 4.2.1.80), encoded by BJKHBEAE_03364.
- H2O + 2-Oxohex-trans-4-enoate <-> 4-Hydroxy-2-oxohexanoate in the cytosol. rxn03609 (EC 4.2.1.80), encoded by BJKHBEAE_03364.
- Pyruvate + Propanal <-> 4-Hydroxy-2-oxohexanoate in the cytosol. 4-hydroxy-2-oxopentanoate aldolase(p-xylene) (EC 4.1.3.39), encoded by BJKHBEAE_01061 or BJKHBEAE_01929 or BJKHBEAE_03366.
- H2O + 2-Hydroxy-cis-hex-2,4-dienoate -> 4-Hydroxy-2-oxohexanoate in the cytosol. 4-Hydroxy-2-oxohexanoate hydro-lyase (EC 4.2.1.80), encoded by BJKHBEAE_03364.
- H2O + 4-Carboxy-2-hydroxyhexa-2,4-dienedioate <-> 4-oxalcitromalate in the cytosol. 4-oxalmesaconate hydratase (EC 4.2.1.80), encoded by BJKHBEAE_03364.
- H2O + 2-keto-4-pentenoate -> 4-Hydroxy-2-oxovalerate in the cytosol. 2-keto-4-pentenoate (vinylpyruvate)hydratase (EC 4.2.1.80), encoded by BJKHBEAE_03364.

Subsystem: 2-hydroxypenta-2,4-dienoate degradation